TEST_PS_utrecht_gapfilled_RCH2-galactose (NJPBioInfoProjects/bf768_final_project_psimiae_database): Transport
Organism: an organism or community that the file does not name
30 reactions and 17 genes.
The model file names no subsystems; reactions are grouped by the subsystem or pathway that their identifiers have in BiGG, VMH, KEGG or MetaCyc, so a group may be only a fragment of its pathway.

- H+ [extracellular space] + Nitrate [extracellular space] → H+ [cytosol] + Nitrate [cytosol]. nitrate transport in via proton symport, encoded by PS417_15725.
- D-Glucose [extracellular space] + Phosphoenolpyruvate [cytosol] → D-glucose-6-phosphate [cytosol] + Pyruvate [cytosol]. D-glucose transport via PEP:Pyr PTS, no gene assigned.
- H+ [extracellular space] + 4-Hydroxybenzoate [extracellular space] ⇌ H+ [cytosol] + 4-Hydroxybenzoate [cytosol]. 4-Hydroxybenzoate transport via proton symport, encoded by PS417_06695.
- H2O [cytosol] + ATP [cytosol] + L-methionine R-oxide [extracellular space] → ADP [cytosol] + Phosphate [cytosol] + H+ [cytosol] + L-methionine R-oxide [cytosol]. L-methionine R-oxide transport via ABC system, encoded by PS417_01005 and PS417_00350 and PS417_01070.
- H2O [cytosol] + ATP [cytosol] + L-Leucine [extracellular space] → ADP [cytosol] + Phosphate [cytosol] + H+ [cytosol] + L-Leucine [cytosol]. nonpolar-amino-acid-transporting ATPase (EC 3.6.3.22), encoded by PS417_16775.
- H+ [extracellular space] + Palmitate [extracellular space] ⇌ H+ [cytosol] + Palmitate [cytosol]. Hexadecanoate transport via proton symport, encoded by PS417_19995.
- H2O [cytosol] + ATP [cytosol] + L-Histidine [extracellular space] → ADP [cytosol] + Phosphate [cytosol] + H+ [cytosol] + L-Histidine [cytosol]. ATP phosphohydrolase (polar-amino-acid-importing) (EC 3.6.3.21), encoded by PS417_01730.
- H+ [extracellular space] + L-Histidine [extracellular space] ⇌ H+ [cytosol] + L-Histidine [cytosol]. HISt2, no gene assigned.
- H2O [cytosol] + ATP [cytosol] + Mg [extracellular space] → ADP [cytosol] + Phosphate [cytosol] + H+ [cytosol] + Mg [cytosol]. Mg2+-importing ATPase (EC 3.6.3.2), no gene assigned.
- Arsenate [cytosol] → Arsenate [extracellular space]. Arsenate transporter, encoded by PS417_14170.
- H2O [cytosol] + ATP [cytosol] + fe3 [extracellular space] → ADP [cytosol] + Phosphate [cytosol] + H+ [cytosol] + fe3 [cytosol]. ATP phosphohydrolase (ferric-ion-transporting) (EC 3.6.3.30), no gene assigned.
- H+ [extracellular space] + Myristic acid [extracellular space] ⇌ H+ [cytosol] + Myristic acid [cytosol]. Tetradecanoate transport via proton symport, encoded by PS417_19995.
- H2O [cytosol] + ATP [cytosol] + Phosphonate [extracellular space] → ADP [cytosol] + Phosphate [cytosol] + H+ [cytosol] + Phosphonate [cytosol]. phosphonate-transporting ATPase (EC 3.6.3.28, 7.3.2.2), encoded by PS417_26935.
- H2O [cytosol] + ATP [cytosol] + L-Methionine S-oxide [extracellular space] → ADP [cytosol] + Phosphate [cytosol] + H+ [cytosol] + L-Methionine S-oxide [cytosol]. L-methionine S-oxide transport via ABC system, encoded by PS417_01005 and PS417_00350 and PS417_01070.
- H2O [cytosol] + ATP [cytosol] + L-Isoleucine [extracellular space] → ADP [cytosol] + Phosphate [cytosol] + H+ [cytosol] + L-Isoleucine [cytosol]. nonpolar-amino-acid-transporting ATPase (EC 3.6.3.22), encoded by PS417_16775.
- H2O [cytosol] + ATP [cytosol] + Mn2+ [extracellular space] → ADP [cytosol] + Phosphate [cytosol] + Mn2+ [cytosol] + H+ [cytosol]. ABC-type manganese permease complex (EC 3.6.3.35), encoded by PS417_28310 and PS417_09380.
- H2O [cytosol] + ATP [cytosol] + L-Glutamine [extracellular space] → ADP [cytosol] + Phosphate [cytosol] + L-Glutamine [cytosol] + H+ [cytosol]. ATP phosphohydrolase (polar-amino-acid-importing) (EC 3.6.3.21, 7.4.2.1), encoded by (PS417_26115 and PS417_01025 and PS417_15490 and PS417_04915) or PS417_01030.
- H2O [cytosol] + ATP [cytosol] + L-Valine [extracellular space] → ADP [cytosol] + Phosphate [cytosol] + H+ [cytosol] + L-Valine [cytosol]. nonpolar-amino-acid-transporting ATPase (EC 3.6.3.22), encoded by PS417_16775.
- H+ [extracellular space] + ocdca [extracellular space] ⇌ H+ [cytosol] + ocdca [cytosol]. Octadecanoate transport via proton symport, encoded by PS417_19995.
- H+ [extracellular space] + L-Glutamate [extracellular space] ⇌ H+ [cytosol] + L-Glutamate [cytosol]. GLUt2, no gene assigned.
- L-Asparagine [extracellular space] + H+ [extracellular space] ⇌ H+ [cytosol] + L-Asparagine [cytosol]. L-asparagine transport in via proton symport, no gene assigned.
- Folate [extracellular space] + H+ [extracellular space] ⇌ Folate [cytosol] + H+ [cytosol]. folate transport via proton simport, no gene assigned.
- Pyridoxal [extracellular space] ⇌ Pyridoxal [cytosol]. Pyridoxal transport, no gene assigned.
- ATP [cytosol] + H2O [cytosol] + Heme [extracellular space] ⇌ Heme [cytosol] + H+ [cytosol] + ADP [cytosol] + Phosphate [cytosol]. Heme transport via ABC system, no gene assigned.
- Riboflavin [extracellular space] + H+ [extracellular space] ⇌ H+ [cytosol] + Riboflavin [cytosol]. riboflavin transport in via proton symport, no gene assigned.
- Sulfate [extracellular space] + H+ [extracellular space] → Sulfate [cytosol] + H+ [cytosol]. sulfate transport in via proton symport (EC 2.A.53.-.-), no gene assigned.
- ATP [cytosol] + Cu2+ [extracellular space] + H2O [cytosol] → H+ [cytosol] + Cu2+ [cytosol] + Phosphate [cytosol] + ADP [cytosol]. Copper transport via ABC system, no gene assigned.
- H+ [extracellular space] + L-Arabinose [extracellular space] → L-Arabinose [cytosol] + H+ [cytosol]. L-arabinose transport via proton symport, no gene assigned.
- Ubiquinol-8 [cytosol] + cytochrome-bd-ox [cytosol] → Ubiquinone-8 [cytosol] + cytochrome-bd-red [cytosol] + 2 H+ [extracellular space]. cytochrome-bd reductase (ubiquinol: 2 protons), no gene assigned.
- cytochrome-bd-red [cytosol] + 0.5 O2 [cytosol] + 4 H+ [cytosol] → H2O [cytosol] + 2 H+ [extracellular space] + cytochrome-bd-ox [cytosol]. cytochrome-bd oxidase (2 protons translocated), no gene assigned.

Genes: PS417_15725, PS417_06695, PS417_01005, PS417_00350, PS417_01070, PS417_16775, PS417_19995, PS417_01730, PS417_14170, PS417_26935, PS417_28310, PS417_09380, PS417_26115, PS417_01025, PS417_15490, PS417_04915, PS417_01030